Pathway: Fatty acid metabolism - Halomonas cupida
KEGG pathway hck01212
Organism: Halomonas cupida (Prokaryotes > Bacteria > other Gammaproteobacteria > Halomonas)
The steps and any description are KEGG's general ones. This genome's genes are matched to them by orthology.
Class: Pathway map

[Fatty acid biosynthesis, elongation (module M00083, complete in this genome)]
Step 1: Acetyl-[acyl-carrier protein] + Malonyl-[acyl-carrier protein] => Acetoacetyl-[acp]. Acetyl-[acyl-carrier protein] + Malonyl-[acyl-carrier protein] <=> Acetoacetyl-[acp] + CO2 + Acyl-carrier protein (R04355, EC 2.3.1.179, 2.3.1.41). Catalysed by 3-oxoacyl-[acyl-carrier-protein] synthase I: fabB (MRB56_01885), MRB56_02230; 3-oxoacyl-[acyl-carrier-protein] synthase II: MRB56_02215, fabF (MRB56_11210), fabF (MRB56_14080).
Step 2: Acetoacetyl-[acp] => (3R)-3-Hydroxybutanoyl-[acyl-carrier protein]. (3R)-3-Hydroxybutanoyl-[acyl-carrier protein] + NADP+ <=> Acetoacetyl-[acp] + NADPH + H+ (R04533, EC 1.1.1.100). Catalysed by 3-oxoacyl-[acyl-carrier protein] reductase: MRB56_00355, MRB56_02185, fabG (MRB56_02220), MRB56_05770, MRB56_09745, MRB56_11130, fabG (MRB56_14090).
Step 3: (3R)-3-Hydroxybutanoyl-[acyl-carrier protein] => But-2-enoyl-[acyl-carrier protein]. (3R)-3-Hydroxybutanoyl-[acyl-carrier protein] <=> But-2-enoyl-[acyl-carrier protein] + H2O (R04428, EC 4.2.1.59). Catalysed by 3-hydroxyacyl-[acyl-carrier protein] dehydratase / trans-2-decenoyl-[acyl-carrier protein] isomerase: fabA (MRB56_01890); 3-hydroxyacyl-[acyl-carrier-protein] dehydratase: fabZ (MRB56_03090).
Step 4: But-2-enoyl-[acyl-carrier protein] => Butyryl-[acp]. Butyryl-[acp] + NAD+ <=> But-2-enoyl-[acyl-carrier protein] + NADH + H+ (R04429, EC 1.3.1.9). Catalysed by enoyl-[acyl-carrier protein] reductase / trans-2-enoyl-CoA reductase (NAD+): MRB56_19275.
Step 5: Butyryl-[acp] + Malonyl-[acyl-carrier protein] => 3-Oxohexanoyl-[acp]. Butyryl-[acp] + Malonyl-[acyl-carrier protein] <=> 3-Oxohexanoyl-[acp] + CO2 + Acyl-carrier protein (R04952, EC 2.3.1.179, 2.3.1.41). Catalysed by 3-oxoacyl-[acyl-carrier-protein] synthase I: fabB, MRB56_02230; 3-oxoacyl-[acyl-carrier-protein] synthase II: MRB56_02215, fabF.
Step 6: 3-Oxohexanoyl-[acp] => (3R)-3-Hydroxyhexanoyl-[acyl-carrier protein]. (3R)-3-Hydroxyhexanoyl-[acyl-carrier protein] + NADP+ <=> 3-Oxohexanoyl-[acp] + NADPH + H+ (R04953, EC 1.1.1.100). Catalysed by 3-oxoacyl-[acyl-carrier protein] reductase: MRB56_00355, MRB56_02185, fabG, MRB56_05770, MRB56_09745, MRB56_11130.
Step 7: (3R)-3-Hydroxyhexanoyl-[acyl-carrier protein] => trans-Hex-2-enoyl-[acp]. (3R)-3-Hydroxyhexanoyl-[acyl-carrier protein] <=> trans-Hex-2-enoyl-[acp] + H2O (R04954, EC 4.2.1.59). Catalysed by 3-hydroxyacyl-[acyl-carrier protein] dehydratase / trans-2-decenoyl-[acyl-carrier protein] isomerase: fabA; 3-hydroxyacyl-[acyl-carrier-protein] dehydratase: fabZ.
Step 8: trans-Hex-2-enoyl-[acp] => Hexanoyl-[acp]. Hexanoyl-[acp] + NAD+ <=> trans-Hex-2-enoyl-[acp] + NADH + H+ (R04955, EC 1.3.1.9). Catalysed by enoyl-[acyl-carrier protein] reductase / trans-2-enoyl-CoA reductase (NAD+): MRB56_19275.
Step 9: Hexanoyl-[acp] + Malonyl-[acyl-carrier protein] => 3-Oxooctanoyl-[acp]. Hexanoyl-[acp] + Malonyl-[acyl-carrier protein] <=> 3-Oxooctanoyl-[acp] + CO2 + Acyl-carrier protein (R04957, EC 2.3.1.179, 2.3.1.41). Catalysed by 3-oxoacyl-[acyl-carrier-protein] synthase I: fabB, MRB56_02230; 3-oxoacyl-[acyl-carrier-protein] synthase II: MRB56_02215, fabF.
Step 10: 3-Oxooctanoyl-[acp] => (3R)-3-Hydroxyoctanoyl-[acyl-carrier protein]. (3R)-3-Hydroxyoctanoyl-[acyl-carrier protein] + NADP+ <=> 3-Oxooctanoyl-[acp] + NADPH + H+ (R04536, EC 1.1.1.100). Catalysed by 3-oxoacyl-[acyl-carrier protein] reductase: MRB56_00355, MRB56_02185, fabG, MRB56_05770, MRB56_09745, MRB56_11130.
Step 11: (3R)-3-Hydroxyoctanoyl-[acyl-carrier protein] => trans-Oct-2-enoyl-[acp]. (3R)-3-Hydroxyoctanoyl-[acyl-carrier protein] <=> trans-Oct-2-enoyl-[acp] + H2O (R04537, EC 4.2.1.59). Catalysed by 3-hydroxyacyl-[acyl-carrier protein] dehydratase / trans-2-decenoyl-[acyl-carrier protein] isomerase: fabA; 3-hydroxyacyl-[acyl-carrier-protein] dehydratase: fabZ.
Step 12: trans-Oct-2-enoyl-[acp] => Octanoyl-[acp]. Octanoyl-[acp] + NAD+ <=> trans-Oct-2-enoyl-[acp] + NADH + H+ (R04958, EC 1.3.1.9). Catalysed by enoyl-[acyl-carrier protein] reductase / trans-2-enoyl-CoA reductase (NAD+): MRB56_19275.
Step 13: Octanoyl-[acp] + Malonyl-[acyl-carrier protein] => 3-Oxodecanoyl-[acp]. Octanoyl-[acp] + Malonyl-[acyl-carrier protein] <=> 3-Oxodecanoyl-[acp] + CO2 + Acyl-carrier protein (R04960, EC 2.3.1.179, 2.3.1.41). Catalysed by 3-oxoacyl-[acyl-carrier-protein] synthase I: fabB, MRB56_02230; 3-oxoacyl-[acyl-carrier-protein] synthase II: MRB56_02215, fabF.
Step 14: 3-Oxodecanoyl-[acp] => (3R)-3-Hydroxydecanoyl-[acyl-carrier protein]. (3R)-3-Hydroxydecanoyl-[acyl-carrier protein] + NADP+ <=> 3-Oxodecanoyl-[acp] + NADPH (R04534, EC 1.1.1.100). Catalysed by 3-oxoacyl-[acyl-carrier protein] reductase: MRB56_00355, MRB56_02185, fabG, MRB56_05770, MRB56_09745, MRB56_11130.
Step 15: (3R)-3-Hydroxydecanoyl-[acyl-carrier protein] => trans-Dec-2-enoyl-[acp]. (3R)-3-Hydroxydecanoyl-[acyl-carrier protein] <=> trans-Dec-2-enoyl-[acp] + H2O (R04535, EC 4.2.1.59). Catalysed by 3-hydroxyacyl-[acyl-carrier protein] dehydratase / trans-2-decenoyl-[acyl-carrier protein] isomerase: fabA; 3-hydroxyacyl-[acyl-carrier-protein] dehydratase: fabZ.
Step 16: trans-Dec-2-enoyl-[acp] => Decanoyl-[acp]. Decanoyl-[acp] + NAD+ <=> trans-Dec-2-enoyl-[acp] + NADH + H+ (R04961, EC 1.3.1.9). Catalysed by enoyl-[acyl-carrier protein] reductase / trans-2-enoyl-CoA reductase (NAD+): MRB56_19275.
Step 17: Decanoyl-[acp] + Malonyl-[acyl-carrier protein] => 3-Oxododecanoyl-[acp]. Decanoyl-[acp] + Malonyl-[acyl-carrier protein] <=> 3-Oxododecanoyl-[acp] + CO2 + Acyl-carrier protein (R04963, EC 2.3.1.179, 2.3.1.41). Catalysed by 3-oxoacyl-[acyl-carrier-protein] synthase I: fabB, MRB56_02230; 3-oxoacyl-[acyl-carrier-protein] synthase II: MRB56_02215, fabF.
Step 18: 3-Oxododecanoyl-[acp] => (3R)-3-Hydroxydodecanoyl-[acyl-carrier protein]. (3R)-3-Hydroxydodecanoyl-[acyl-carrier protein] + NADP+ <=> 3-Oxododecanoyl-[acp] + NADPH + H+ (R04964, EC 1.1.1.100). Catalysed by 3-oxoacyl-[acyl-carrier protein] reductase: MRB56_00355, MRB56_02185, fabG, MRB56_05770, MRB56_09745, MRB56_11130.
Step 19: (3R)-3-Hydroxydodecanoyl-[acyl-carrier protein] => trans-Dodec-2-enoyl-[acp]. (3R)-3-Hydroxydodecanoyl-[acyl-carrier protein] <=> trans-Dodec-2-enoyl-[acp] + H2O (R04965, EC 4.2.1.59). Catalysed by 3-hydroxyacyl-[acyl-carrier protein] dehydratase / trans-2-decenoyl-[acyl-carrier protein] isomerase: fabA; 3-hydroxyacyl-[acyl-carrier-protein] dehydratase: fabZ.
Step 20: trans-Dodec-2-enoyl-[acp] => Dodecanoyl-[acyl-carrier protein]. Dodecanoyl-[acyl-carrier protein] + NAD+ <=> trans-Dodec-2-enoyl-[acp] + NADH + H+ (R04724, EC 1.3.1.9). Catalysed by enoyl-[acyl-carrier protein] reductase / trans-2-enoyl-CoA reductase (NAD+): MRB56_19275.
Step 21: Dodecanoyl-[acyl-carrier protein] + Malonyl-[acyl-carrier protein] => 3-Oxotetradecanoyl-[acp]. Dodecanoyl-[acyl-carrier protein] + Malonyl-[acyl-carrier protein] <=> 3-Oxotetradecanoyl-[acp] + CO2 + Acyl-carrier protein (R04726, EC 2.3.1.179, 2.3.1.41). Catalysed by 3-oxoacyl-[acyl-carrier-protein] synthase I: fabB, MRB56_02230; 3-oxoacyl-[acyl-carrier-protein] synthase II: MRB56_02215, fabF.
Step 22: 3-Oxotetradecanoyl-[acp] => (3R)-3-Hydroxytetradecanoyl-[acyl-carrier protein]. (3R)-3-Hydroxytetradecanoyl-[acyl-carrier protein] + NADP+ <=> 3-Oxotetradecanoyl-[acp] + NADPH + H+ (R04566, EC 1.1.1.100). Catalysed by 3-oxoacyl-[acyl-carrier protein] reductase: MRB56_00355, MRB56_02185, fabG, MRB56_05770, MRB56_09745, MRB56_11130.
Step 23: (3R)-3-Hydroxytetradecanoyl-[acyl-carrier protein] => trans-Tetradec-2-enoyl-[acp]. (3R)-3-Hydroxytetradecanoyl-[acyl-carrier protein] <=> trans-Tetradec-2-enoyl-[acp] + H2O (R04568, EC 4.2.1.59). Catalysed by 3-hydroxyacyl-[acyl-carrier protein] dehydratase / trans-2-decenoyl-[acyl-carrier protein] isomerase: fabA; 3-hydroxyacyl-[acyl-carrier-protein] dehydratase: fabZ.
Step 24: trans-Tetradec-2-enoyl-[acp] => Tetradecanoyl-[acp]. Tetradecanoyl-[acp] + NAD+ <=> trans-Tetradec-2-enoyl-[acp] + NADH + H+ (R04966, EC 1.3.1.9). Catalysed by enoyl-[acyl-carrier protein] reductase / trans-2-enoyl-CoA reductase (NAD+): MRB56_19275.
Step 25: Tetradecanoyl-[acp] + Malonyl-[acyl-carrier protein] => 3-Oxohexadecanoyl-[acp]. Tetradecanoyl-[acp] + Malonyl-[acyl-carrier protein] <=> 3-Oxohexadecanoyl-[acp] + CO2 + Acyl-carrier protein (R04968, EC 2.3.1.179, 2.3.1.41). Catalysed by 3-oxoacyl-[acyl-carrier-protein] synthase I: fabB, MRB56_02230; 3-oxoacyl-[acyl-carrier-protein] synthase II: MRB56_02215, fabF.
Step 26: 3-Oxohexadecanoyl-[acp] => (3R)-3-Hydroxypalmitoyl-[acyl-carrier protein]. (3R)-3-Hydroxypalmitoyl-[acyl-carrier protein] + NADP+ <=> 3-Oxohexadecanoyl-[acp] + NADPH + H+ (R04543, EC 1.1.1.100). Catalysed by 3-oxoacyl-[acyl-carrier protein] reductase: MRB56_00355, MRB56_02185, fabG, MRB56_05770, MRB56_09745, MRB56_11130.
Step 27: (3R)-3-Hydroxypalmitoyl-[acyl-carrier protein] => trans-Hexadec-2-enoyl-[acp]. (3R)-3-Hydroxypalmitoyl-[acyl-carrier protein] <=> trans-Hexadec-2-enoyl-[acp] + H2O (R04544, EC 4.2.1.59). Catalysed by 3-hydroxyacyl-[acyl-carrier protein] dehydratase / trans-2-decenoyl-[acyl-carrier protein] isomerase: fabA; 3-hydroxyacyl-[acyl-carrier-protein] dehydratase: fabZ.
Step 28: trans-Hexadec-2-enoyl-[acp] => Hexadecanoyl-[acp]. Hexadecanoyl-[acp] + NAD+ <=> trans-Hexadec-2-enoyl-[acp] + NADH + H+ (R04969, EC 1.3.1.9). Catalysed by enoyl-[acyl-carrier protein] reductase / trans-2-enoyl-CoA reductase (NAD+): MRB56_19275.

[beta-Oxidation (module M00087, complete in this genome)]
Step 1: Palmitoyl-CoA => trans-Hexadec-2-enoyl-CoA. Palmitoyl-CoA + FAD <=> trans-Hexadec-2-enoyl-CoA + FADH2 (R01279, EC 1.3.99.-). Catalysed by acyl-CoA dehydrogenase: MRB56_07770.
Step 2: trans-Hexadec-2-enoyl-CoA <=> (S)-3-Hydroxyhexadecanoyl-CoA. (S)-3-Hydroxyhexadecanoyl-CoA <=> trans-Hexadec-2-enoyl-CoA + H2O (R04738, EC 4.2.1.17). Catalysed by 3-hydroxyacyl-CoA dehydrogenase / enoyl-CoA hydratase / 3-hydroxybutyryl-CoA epimerase: MRB56_16145; 3-hydroxyacyl-CoA dehydrogenase / enoyl-CoA hydratase / 3-hydroxybutyryl-CoA epimerase / enoyl-CoA isomerase: fadB (MRB56_17000).
Step 3: (S)-3-Hydroxyhexadecanoyl-CoA <=> 3-Oxopalmitoyl-CoA. (S)-3-Hydroxyhexadecanoyl-CoA + NAD+ <=> 3-Oxopalmitoyl-CoA + NADH + H+ (R04737, EC 1.1.1.35). Catalysed by 3-hydroxyacyl-CoA dehydrogenase / enoyl-CoA hydratase / 3-hydroxybutyryl-CoA epimerase: MRB56_16145; 3-hydroxyacyl-CoA dehydrogenase / enoyl-CoA hydratase / 3-hydroxybutyryl-CoA epimerase / enoyl-CoA isomerase: fadB.
Step 4: 3-Oxopalmitoyl-CoA <=> Tetradecanoyl-CoA + Acetyl-CoA. Tetradecanoyl-CoA + Acetyl-CoA <=> CoA + 3-Oxopalmitoyl-CoA (R03991, EC 2.3.1.16). Catalysed by acetyl-CoA acyltransferase: fadA (MRB56_16995).
Step 5: Tetradecanoyl-CoA => trans-Tetradec-2-enoyl-CoA. Tetradecanoyl-CoA + FAD <=> trans-Tetradec-2-enoyl-CoA + FADH2 (R03990, EC 1.3.99.-). Catalysed by acyl-CoA dehydrogenase: MRB56_07770.
Step 6: trans-Tetradec-2-enoyl-CoA <=> (S)-3-Hydroxytetradecanoyl-CoA. (S)-3-Hydroxytetradecanoyl-CoA <=> trans-Tetradec-2-enoyl-CoA + H2O (R04740, EC 4.2.1.17). Catalysed by 3-hydroxyacyl-CoA dehydrogenase / enoyl-CoA hydratase / 3-hydroxybutyryl-CoA epimerase: MRB56_16145; 3-hydroxyacyl-CoA dehydrogenase / enoyl-CoA hydratase / 3-hydroxybutyryl-CoA epimerase / enoyl-CoA isomerase: fadB.
Step 7: (S)-3-Hydroxytetradecanoyl-CoA <=> 3-Oxotetradecanoyl-CoA. (S)-3-Hydroxytetradecanoyl-CoA + NAD+ <=> 3-Oxotetradecanoyl-CoA + NADH (R04739, EC 1.1.1.35). Catalysed by 3-hydroxyacyl-CoA dehydrogenase / enoyl-CoA hydratase / 3-hydroxybutyryl-CoA epimerase: MRB56_16145; 3-hydroxyacyl-CoA dehydrogenase / enoyl-CoA hydratase / 3-hydroxybutyryl-CoA epimerase / enoyl-CoA isomerase: fadB.
Step 8: 3-Oxotetradecanoyl-CoA <=> Lauroyl-CoA + Acetyl-CoA. Lauroyl-CoA + Acetyl-CoA <=> CoA + 3-Oxotetradecanoyl-CoA (R03858, EC 2.3.1.16). Catalysed by acetyl-CoA acyltransferase: fadA.
Step 9: Lauroyl-CoA => 2-trans-Dodecenoyl-CoA. Lauroyl-CoA + FAD <=> 2-trans-Dodecenoyl-CoA + FADH2 (R03857, EC 1.3.99.-). Catalysed by acyl-CoA dehydrogenase: MRB56_07770.
Step 10: 2-trans-Dodecenoyl-CoA <=> (S)-3-Hydroxydodecanoyl-CoA. (S)-3-Hydroxydodecanoyl-CoA <=> 2-trans-Dodecenoyl-CoA + H2O (R04170, EC 4.2.1.17). Catalysed by 3-hydroxyacyl-CoA dehydrogenase / enoyl-CoA hydratase / 3-hydroxybutyryl-CoA epimerase: MRB56_16145; 3-hydroxyacyl-CoA dehydrogenase / enoyl-CoA hydratase / 3-hydroxybutyryl-CoA epimerase / enoyl-CoA isomerase: fadB.
Step 11: (S)-3-Hydroxydodecanoyl-CoA <=> 3-Oxododecanoyl-CoA. (S)-3-Hydroxydodecanoyl-CoA + NAD+ <=> 3-Oxododecanoyl-CoA + NADH + H+ (R04741, EC 1.1.1.35). Catalysed by 3-hydroxyacyl-CoA dehydrogenase / enoyl-CoA hydratase / 3-hydroxybutyryl-CoA epimerase: MRB56_16145; 3-hydroxyacyl-CoA dehydrogenase / enoyl-CoA hydratase / 3-hydroxybutyryl-CoA epimerase / enoyl-CoA isomerase: fadB.
Step 12: 3-Oxododecanoyl-CoA <=> Decanoyl-CoA + Acetyl-CoA. Decanoyl-CoA + Acetyl-CoA <=> CoA + 3-Oxododecanoyl-CoA (R04742, EC 2.3.1.16). Catalysed by acetyl-CoA acyltransferase: fadA.
Step 13: Decanoyl-CoA => trans-Dec-2-enoyl-CoA. Decanoyl-CoA + FAD <=> trans-Dec-2-enoyl-CoA + FADH2 (R04754, EC 1.3.99.-). Catalysed by acyl-CoA dehydrogenase: MRB56_07770.
Step 14: trans-Dec-2-enoyl-CoA <=> (S)-Hydroxydecanoyl-CoA. (S)-Hydroxydecanoyl-CoA <=> trans-Dec-2-enoyl-CoA + H2O (R04744, EC 4.2.1.17). Catalysed by 3-hydroxyacyl-CoA dehydrogenase / enoyl-CoA hydratase / 3-hydroxybutyryl-CoA epimerase: MRB56_16145; 3-hydroxyacyl-CoA dehydrogenase / enoyl-CoA hydratase / 3-hydroxybutyryl-CoA epimerase / enoyl-CoA isomerase: fadB.
Step 15: (S)-Hydroxydecanoyl-CoA <=> 3-Oxodecanoyl-CoA. Reaction R04743. No gene is listed for this step.
Step 16: 3-Oxodecanoyl-CoA <=> Octanoyl-CoA + Acetyl-CoA. Octanoyl-CoA + Acetyl-CoA <=> CoA + 3-Oxodecanoyl-CoA (R03778, EC 2.3.1.16). Catalysed by acetyl-CoA acyltransferase: fadA.
Step 17: Octanoyl-CoA => trans-Oct-2-enoyl-CoA. Octanoyl-CoA + FAD <=> trans-Oct-2-enoyl-CoA + FADH2 (R03777, EC 1.3.99.-). Catalysed by acyl-CoA dehydrogenase: MRB56_07770.
Step 18: trans-Oct-2-enoyl-CoA <=> (S)-3-Hydroxyoctanoyl-CoA. (S)-3-Hydroxyoctanoyl-CoA <=> trans-Oct-2-enoyl-CoA + H2O (R04746, EC 4.2.1.17). Catalysed by 3-hydroxyacyl-CoA dehydrogenase / enoyl-CoA hydratase / 3-hydroxybutyryl-CoA epimerase: MRB56_16145; 3-hydroxyacyl-CoA dehydrogenase / enoyl-CoA hydratase / 3-hydroxybutyryl-CoA epimerase / enoyl-CoA isomerase: fadB.
Step 19: (S)-3-Hydroxyoctanoyl-CoA <=> 3-Oxooctanoyl-CoA. (S)-3-Hydroxyoctanoyl-CoA + NAD+ <=> 3-Oxooctanoyl-CoA + NADH + H+ (R04745, EC 1.1.1.35). Catalysed by 3-hydroxyacyl-CoA dehydrogenase / enoyl-CoA hydratase / 3-hydroxybutyryl-CoA epimerase: MRB56_16145; 3-hydroxyacyl-CoA dehydrogenase / enoyl-CoA hydratase / 3-hydroxybutyryl-CoA epimerase / enoyl-CoA isomerase: fadB.
Step 20: 3-Oxooctanoyl-CoA <=> Hexanoyl-CoA + Acetyl-CoA. Hexanoyl-CoA + Acetyl-CoA <=> CoA + 3-Oxooctanoyl-CoA (R04747, EC 2.3.1.16). Catalysed by acetyl-CoA acyltransferase: fadA.
Step 21: Hexanoyl-CoA => trans-Hex-2-enoyl-CoA. Hexanoyl-CoA + FAD <=> trans-Hex-2-enoyl-CoA + FADH2 (R04751, EC 1.3.99.-). Catalysed by acyl-CoA dehydrogenase: MRB56_07770.
Step 22: trans-Hex-2-enoyl-CoA <=> (S)-Hydroxyhexanoyl-CoA. (S)-Hydroxyhexanoyl-CoA <=> trans-Hex-2-enoyl-CoA + H2O (R04749, EC 4.2.1.17). Catalysed by 3-hydroxyacyl-CoA dehydrogenase / enoyl-CoA hydratase / 3-hydroxybutyryl-CoA epimerase: MRB56_16145; 3-hydroxyacyl-CoA dehydrogenase / enoyl-CoA hydratase / 3-hydroxybutyryl-CoA epimerase / enoyl-CoA isomerase: fadB.
Step 23: (S)-Hydroxyhexanoyl-CoA <=> 3-Oxohexanoyl-CoA. (S)-Hydroxyhexanoyl-CoA + NAD+ <=> 3-Oxohexanoyl-CoA + NADH + H+ (R04748, EC 1.1.1.35). Catalysed by 3-hydroxyacyl-CoA dehydrogenase / enoyl-CoA hydratase / 3-hydroxybutyryl-CoA epimerase: MRB56_16145; 3-hydroxyacyl-CoA dehydrogenase / enoyl-CoA hydratase / 3-hydroxybutyryl-CoA epimerase / enoyl-CoA isomerase: fadB.
Step 24: 3-Oxohexanoyl-CoA <=> Butanoyl-CoA + Acetyl-CoA. Acetyl-CoA + Butanoyl-CoA <=> CoA + 3-Oxohexanoyl-CoA (R01177, EC 2.3.1.16, 2.3.1.9). Catalysed by acetyl-CoA C-acetyltransferase: MRB56_01280, MRB56_14625, MRB56_16150; acetyl-CoA acyltransferase: fadA.
Step 25: Butanoyl-CoA <=> Crotonoyl-CoA. Butanoyl-CoA + FAD <=> FADH2 + Crotonoyl-CoA (R01175, EC 1.3.99.-). Catalysed by acyl-CoA dehydrogenase: MRB56_07770.
Step 26: Crotonoyl-CoA <=> (S)-3-Hydroxybutanoyl-CoA. (S)-3-Hydroxybutanoyl-CoA <=> Crotonoyl-CoA + H2O (R03026, EC 4.2.1.17). Catalysed by 3-hydroxyacyl-CoA dehydrogenase / enoyl-CoA hydratase / 3-hydroxybutyryl-CoA epimerase: MRB56_16145; 3-hydroxyacyl-CoA dehydrogenase / enoyl-CoA hydratase / 3-hydroxybutyryl-CoA epimerase / enoyl-CoA isomerase: fadB.
Step 27: (S)-3-Hydroxybutanoyl-CoA <=> Acetoacetyl-CoA. (S)-3-Hydroxybutanoyl-CoA + NAD+ <=> Acetoacetyl-CoA + NADH + H+ (R01975, EC 1.1.1.35). Catalysed by 3-hydroxyacyl-CoA dehydrogenase / enoyl-CoA hydratase / 3-hydroxybutyryl-CoA epimerase: MRB56_16145; 3-hydroxyacyl-CoA dehydrogenase / enoyl-CoA hydratase / 3-hydroxybutyryl-CoA epimerase / enoyl-CoA isomerase: fadB.
Step 28: Acetoacetyl-CoA <=> Acetyl-CoA. 2 Acetyl-CoA <=> CoA + Acetoacetyl-CoA (R00238, EC 2.3.1.16, 2.3.1.9). Catalysed by acetyl-CoA C-acetyltransferase: MRB56_01280, MRB56_14625, MRB56_16150; acetyl-CoA acyltransferase: fadA.

[Fatty acid biosynthesis, initiation (module M00082, complete in this genome)]
Step 1: Acetyl-CoA => Malonyl-CoA. ATP + Acetyl-CoA + HCO3- <=> ADP + Orthophosphate + Malonyl-CoA (R00742, EC 6.4.1.2). Catalysed by acetyl-CoA carboxylase, biotin carboxylase subunit: accC (MRB56_09395), MRB56_14755; acetyl-CoA carboxylase carboxyl transferase subunit alpha: MRB56_03120; acetyl-CoA carboxylase carboxyl transferase subunit beta: accD (MRB56_13430); acetyl-CoA carboxylase biotin carboxyl carrier protein: accB (MRB56_09400).
Step 2: Malonyl-CoA => Malonyl-[acyl-carrier protein]. Malonyl-CoA + Acyl-carrier protein <=> CoA + Malonyl-[acyl-carrier protein] (R01626, EC 2.3.1.39). Catalysed by [acyl-carrier-protein] S-malonyltransferase: fabD (MRB56_14095).
Step 3: From the substrate of step 1: Acetyl-CoA => Acetyl-[acyl-carrier protein]. Reaction R01624. No gene is listed for this step.
Step 4: Acetyl-[acyl-carrier protein] + Malonyl-[acyl-carrier protein] => Acetoacetyl-[acp]. Reaction R04355 (fabB, MRB56_02230, MRB56_02215, fabF), as in step 1 of module M00083.
  Alternative to steps 3-4: Acetyl-CoA + Malonyl-[acyl-carrier protein] => Acetoacetyl-[acp]. Acetyl-CoA + Malonyl-[acyl-carrier protein] <=> Acetoacetyl-[acp] + CoA + CO2 (R10707, EC 2.3.1.180). Catalysed by acetoacetyl-[acyl-carrier protein] synthase: MRB56_21050.

[Further reactions]
  Hexadecanoic acid => Palmitoyl-CoA. ATP + Hexadecanoic acid + CoA <=> AMP + Palmitoyl-CoA + Diphosphate (R01280, EC 6.2.1.3). Catalysed by long-chain-fatty-acid---CoA ligase: MRB56_14695.
  Hexadecanoyl-[acp] => 3-Oxostearoyl-[acp]. Hexadecanoyl-[acp] + Malonyl-[acyl-carrier protein] <=> 3-Oxostearoyl-[acp] + Acyl-carrier protein + CO2 (R07762, EC 2.3.1.179, 2.3.1.41). Catalysed by 3-oxoacyl-[acyl-carrier-protein] synthase I: fabB, MRB56_02230; 3-oxoacyl-[acyl-carrier-protein] synthase II: MRB56_02215, fabF.
  3-Oxostearoyl-[acp] => (3R)-3-Hydroxyoctadecanoyl-[acyl-carrier protein]. 3-Oxostearoyl-[acp] + NADPH + H+ <=> (3R)-3-Hydroxyoctadecanoyl-[acyl-carrier protein] + NADP+ (R07763, EC 1.1.1.100). Catalysed by 3-oxoacyl-[acyl-carrier protein] reductase: MRB56_00355, MRB56_02185, fabG, MRB56_05770, MRB56_09745, MRB56_11130.
  (3R)-3-Hydroxyoctadecanoyl-[acyl-carrier protein] => (2E)-Octadecenoyl-[acp]. (3R)-3-Hydroxyoctadecanoyl-[acyl-carrier protein] <=> (2E)-Octadecenoyl-[acp] + H2O (R07764, EC 2.3.1.-, 4.2.1.-). Catalysed by 3-hydroxyacyl-[acyl-carrier-protein] dehydratase: fabZ.

[Modules complete in this genome]
  beta-Oxidation, acyl-CoA synthesis (M00086)
  Fatty acid biosynthesis, initiation (M00082)
  Fatty acid biosynthesis, elongation (M00083)
  beta-Oxidation (M00087)
